Biosynthesis of unsaturated fatty acids - Klebsiella pneumoniae 34618
KEGG pathway kpnu01040
Organism: Klebsiella pneumoniae 34618 (Prokaryotes > Bacteria > Enterobacteria > Klebsiella)
Projected from a reference pathway through KEGG orthologs, so not all of it need apply to this organism.
Class: Metabolism > Lipid metabolism

Reactions:
- Palmitoyl-CoA => Hexadecanoic acid. Palmitoyl-CoA + H2O <=> CoA + Hexadecanoic acid (R01274, EC 3.1.2.2, 3.1.2.20, 3.1.2.-). Catalysed by acyl-CoA thioesterase I: LI86_20225; acyl-CoA thioesterase II: LI86_20530; acyl-CoA thioesterase: LI86_15790.
